One subsystem of Path2Models BMID000000140706, a genome-scale metabolic model of Uncultured methanogenic archaeon RC-I: 4 reactions and 4 genes.
The model assigns no subsystems; reactions are grouped by the KEGG pathway of their KEGG reaction, so a group may be only a fragment of its pathway. Arrows are two-way because the pipeline did not curate directions.

1. D-glyceraldehyde-3-phosphate aldose-ketose-isomerase, EC 5.3.1.1
   glycerone phosphate <=> D-glyceraldehyde 3-phosphate  (intracellular)
   Genes: tpiA [RCIX770] or MetaCyc_GH5P_1900_MONOMER

2. 1D-myo-Inositol 3-phosphate phosphohydrolase, EC 3.1.3.25
   H2O + 1D-myo-inositol 3-phosphate(2-) <=> myo-inositol + phosphate  (intracellular)
   Genes: RCI_RS02285 [RRC40]

3. 1D-myo-Inositol 4-phosphate phosphohydrolase, EC 3.1.3.25
   H2O + 1D-myo-inositol 4-phosphate(2-) <=> myo-inositol + phosphate  (intracellular)
   Genes: RCI_RS02285 [RRC40] or MetaCyc_MONOMERH5P_209

4. 1D-myo-Inositol 1-phosphate phosphohydrolase, EC 3.1.3.25
   H2O + 1D-myo-inositol 1-phosphate(2-) <=> myo-inositol + phosphate  (intracellular)
   Genes: RCI_RS02285 [RRC40] or MetaCyc_MONOMERH5P_209

Subsystem: Inositol phosphate metabolism